Model Exported from COBRA Toolbox (emilpaulitz/PCM): MetaCyc:UMP biosynthesis I
Organism: an organism or community that the file does not name
4 reactions and 2 genes.

1. CBP synthase (CBPS_h), EC 6.3.5.5
   H2O, water + 2 Adenosine 5-triphosphate + Glutamine + Bicarbonate => 2 Adenosine 5-diphosphate + Orthophosphate + Glutamate + 2 H+, proton + Carbamoyl phosphate  (chloroplast)
   Genes: ATBla_1_1G36610 and ATBla_1_3G36820

2. orotidine-5'-phosphate:diphosphate phospho-alpha-D-ribosyl-transferase (reversible) (R01870_REV)
   2 H+, proton + Orotate + 5-Phosphoribosyl 1-pyrophosphate => Diphosphate, Pyrophosphate + Orotidine 5'-phosphate  (chloroplast)
   Note: Evidence and GPR from Uniprot or BRENDA

3. orotidine-5'-phosphate:diphosphate phospho-alpha-D-ribosyl-transferase (R01870)
   Diphosphate, Pyrophosphate + Orotidine 5'-phosphate => 2 H+, proton + Orotate + 5-Phosphoribosyl 1-pyrophosphate  (chloroplast)
   Note: Evidence and GPR from Uniprot or BRENDA

4. orotidine-5'-phosphate carboxy-lyase (UMP-forming) (R00965)
   Orotidine 5'-phosphate => 2 H+, proton + Uridine 5-phosphate + CO2, carbon dioxide  (chloroplast)
   Note: Evidence and GPR from Uniprot or BRENDA

Genes: ATBla_1_1G36610, ATBla_1_3G36820